One subsystem of PlantCoreMetabolism v2.0.0 (sshameer/Sorghum), a genome-scale metabolic model of an organism or community that the file does not name: 4 reactions.

1. PHOSPHOGLUCMUT-RXN:|Phosphoglucomutase|, EC 5.4.2.2
   GLC-1-P <-> GLC-6-P  (plastid)

2. PHOSPHOGLUCMUT-RXN:|Phosphoglucomutase|, EC 5.4.2.2
   GLC-1-P <-> GLC-6-P  (cytoplasm)

3. GLUCOKIN-RXN:Glucokinase, EC 2.7.1.2
   beta-D-Glucose + 0.35 aATP + 0.65 ATP -> 0.5 ADP + 0.85 H+ + 0.5 aADP + GLC-6-P  (cytoplasm)

4. GLUCOKIN-RXN:Glucokinase, EC 2.7.1.2
   0.1 aATP + 0.9 ATP + beta-D-Glucose -> GLC-6-P + 0.2 aADP + 0.8 ADP + 0.9 H+  (plastid)

Subsystem: glucoseandglucose-1-phosphatedegradation